One subsystem of BTH_with_gprs.xml~ (wbryant/incognito), a genome-scale metabolic model of Bacteroides thetaiotaomicron VPI-5482: 15 reactions and 19 genes.
The model file names no subsystems; reactions are grouped by the subsystem or pathway that their identifiers have in BiGG, VMH, KEGG or MetaCyc, so a group may be only a fragment of its pathway.

1. 2-Deoxy-D-ribose-5-phosphate acetaldehyde-lyase
   2-Deoxy-D-ribose 5-phosphate <-> Acetaldehyde + Glyceraldehyde 3-phosphate  (cytoplasm)
   Genes: BT_3263 or BT_4425

2. 2-dehydro-3-deoxy-D-gluconate-6-phosphate
   2-Dehydro-3-deoxy-D-gluconate 6-phosphate <-> pyruvate + Glyceraldehyde 3-phosphate  (cytoplasm)
   Genes: BT_0489

3. transaldolase, EC 2.2.1.2
   Glyceraldehyde 3-phosphate + Sedoheptulose 7-phosphate <-> D-Erythrose 4-phosphate + D-Fructose 6-phosphate  (cytoplasm)
   Genes: BT_1658

4. Sedoheptulose 1,7-bisphosphate D-glyceraldehyde-3-phosphate-lyase, EC 4.1.2, 4.1.2.13
   Sedoheptulose 1,7-bisphosphate <-> Dihydroxyacetone phosphate + D-Erythrose 4-phosphate  (cytoplasm)
   Genes: BT_1106 or BT_1659 or BT_1691

5. transketolase, EC 2.2.1.1
   D-Erythrose 4-phosphate + D-Xylulose 5-phosphate <-> Glyceraldehyde 3-phosphate + D-Fructose 6-phosphate  (cytoplasm)
   Genes: BT_0347

6. transketolase, EC 2.2.1.1
   alpha-D-Ribose 5-phosphate + D-Xylulose 5-phosphate <-> Glyceraldehyde 3-phosphate + Sedoheptulose 7-phosphate  (cytoplasm)
   Genes: BT_0347

7. ATPSedoheptulose 7-phosphate 1-phosphotransferase, EC 2.7.1, 2.7.1.11
   ATP(4-) + Sedoheptulose 7-phosphate -> H+ + ADP + Sedoheptulose 1,7-bisphosphate  (cytoplasm)
   Genes: BT_1102 or BT_2062 or BT_3356

8. glucose 6-phosphate dehydrogenase, EC 1.1.1.363, 1.1.1.49
   NADP+ + D-Glucose 6-phosphate <-> H+ + NADPH + 6-phospho-D-glucono-1,5-lactone  (cytoplasm)
   Genes: BT_1221

9. beta-D-Glucose-6-phosphateNADP+ 1-oxoreductase, EC 1.1.1.363, 1.1.1.49
   NADP+ + beta-D-glucose 6-phosphate <-> H+ + NADPH + 6-phospho-D-glucono-1,5-lactone  (cytoplasm)
   Genes: BT_1221

10. 6-phosphogluconolactonase, EC 3.1.1.31
   H2O + 6-phospho-D-glucono-1,5-lactone -> H+ + 6-Phospho-D-gluconate  (cytoplasm)
   Genes: BT_1220

11. phosphogluconate dehydrogenase, EC 1.1.1.351, 1.1.1.44
   NADP+ + 6-Phospho-D-gluconate -> NADPH + CO2 + D-Ribulose 5-phosphate  (cytoplasm)
   Genes: BT_1222

12. ribulose 5-phosphate 3-epimerase, EC 5.1.3.1
   D-Ribulose 5-phosphate <-> D-Xylulose 5-phosphate  (cytoplasm)
   Genes: BT_3946

13. ribose-5-phosphate isomerase, EC 5.3.1.6
   alpha-D-Ribose 5-phosphate <-> D-Ribulose 5-phosphate  (cytoplasm)
   Genes: BT_0346 or BT_1986

14. alpha-D-Glucose 6-phosphate ketol-isomerase, EC 5.1.3.15, 5.3.1.9
   D-Glucose 6-phosphate <-> beta-D-glucose 6-phosphate  (cytoplasm)
   Genes: BT_2124

15. D-ribulokinase
   ATP(4-) + D-Ribulose -> H+ + D-Ribulose 5-phosphate + ADP  (cytoplasm)
   Genes: BT_0350

Subsystem: Pentose phosphate pathway